Drug metabolism in Escherichia coli 96 0428
Subsystem of AGORA2 Escherichia coli 96 0428, a genome-scale metabolic model of Escherichia coli 96 0428, version 2.01. It holds 184 reactions and 5 genes.

1. 1-hydroxy S-ibuprofen beta-glucuronidase
   1-hydroxy S-ibuprofen-glucuronide + H2O => 1-hydroxy S-ibuprofen + D-glucuronate + H+  (cytosol)
   Genes: 1005410.3.2214_56.peg or 1005410.3.2215_56.peg

2. 1-OH-midazolam-glucuronide beta-glucuronidase
   1-OH-midazolam-glucuronide + H2O => 1-OH-midazolam + D-glucuronate  (cytosol)
   Genes: 1005410.3.2214_56.peg or 1005410.3.2215_56.peg

3. 2-hydroxy-atorvastatin-acyl-glucuronide beta-glucuronidase
   2-hydroxy-atorvastatin-acyl-glucuronide + H2O => 2-hydroxy-atorvastatin-acid / ortho-hydroxy-atorvastatin acid + D-glucuronate + H+  (cytosol)
   Genes: 1005410.3.2214_56.peg or 1005410.3.2215_56.peg

4. 2-hydroxy-atorvastatin-lactone-glucuronide beta-glucuronidase
   2-hydroxy-atorvastatin-lactone-glucuronide + H2O => 2-hydroxy-atorvastatin-lactone / ortho-hydroxy-atorvastatin lactone + D-glucuronate  (cytosol)
   Genes: 1005410.3.2214_56.peg or 1005410.3.2215_56.peg

5. 2-hydroxy-S-ibuprofen beta-glucuronidase
   2-hydroxy S-ibuprofen-glucuronide + H2O => 2-hydroxy-S-ibuprofen + D-glucuronate + H+  (cytosol)
   Genes: 1005410.3.2214_56.peg or 1005410.3.2215_56.peg

6. 2-Hydroxy Carbamazepine Glucuronide beta-glucuronidase
   2-Hydroxy Carbamazepine Glucuronide + H2O => 2-Hydroxycarbamazepine + D-glucuronate  (cytosol)
   Genes: 1005410.3.2214_56.peg or 1005410.3.2215_56.peg

7. 2-Hydroxymetronidazole Glucuronide beta-glucuronidase
   2-Hydroxymetronidazole Glucuronide + H2O => 2-Hydroxymetronidazole + D-glucuronate  (cytosol)
   Genes: 1005410.3.2214_56.peg or 1005410.3.2215_56.peg

8. 3-hydroxy S-ibuprofen beta-glucuronidase
   3-hydroxy S-ibuprofen-glucuronide + H2O => 3-hydroxy S-ibuprofen + D-glucuronate + H+  (cytosol)
   Genes: 1005410.3.2214_56.peg or 1005410.3.2215_56.peg

9. 3-Hydroxy Carbamazepine Glucuronide beta-glucuronidase
   3-Hydroxy Carbamazepine Glucuronide + H2O => 3-Hydroxycarbamazepine + D-glucuronate  (cytosol)
   Genes: 1005410.3.2214_56.peg or 1005410.3.2215_56.peg

10. 3-Hydroxydesloratadine Glucuronide beta-glucuronidase
   3-Hydroxydesloratadine Glucuronide + H2O => 3-Hydroxydesloratadine + D-glucuronate  (cytosol)
   Genes: 1005410.3.2214_56.peg or 1005410.3.2215_56.peg

11. 3-Hydroxy N-Desethylamiodarone Glucuronide (3-Hydroxy_MDEA_Glc) (M15) beta-glucuronidase
   3-Hydroxy N-Desethylamiodarone Glucuronide (3-Hydroxy_MDEA_Glc) (M15) + H2O => 3-Hydroxy N-Desethylamiodarone (3-Hydroxy_MDEA) (M8) + D-glucuronate  (cytosol)
   Genes: 1005410.3.2214_56.peg or 1005410.3.2215_56.peg

12. 3-Hydroxymorphinan O-Glucuronide beta-glucuronidase
   3-Hydroxymorphinan O-Glucuronide + H2O => 3-Hydroxymorphinan + D-glucuronate  (cytosol)
   Genes: 1005410.3.2214_56.peg or 1005410.3.2215_56.peg

13. 4-Dehydroxytempol 1-O-Glucuronide beta-glucuronidase
   4-Dehydroxytempol 1-O-Glucuronide + H2O => 4-Dehydroxytempol + D-glucuronate + H+  (cytosol)
   Genes: 1005410.3.2214_56.peg or 1005410.3.2215_56.peg

14. 4-OH-midazolam-glucuronide beta-glucuronidase
   4-OH-midazolam-glucuronide + H2O => 4-OH-midazolam + D-glucuronate  (cytosol)
   Genes: 1005410.3.2214_56.peg or 1005410.3.2215_56.peg

15. 4-Hydroxydiclofenac Glucuronide beta-glucuronidase
   4-Hydroxydiclofenac Glucuronide + H2O => 4-Hydroxydiclofenac + D-glucuronate + H+  (cytosol)
   Genes: 1005410.3.2214_56.peg or 1005410.3.2215_56.peg

16. 4-Hydroxybenzyl Ketoprofen Glucuronide beta-glucuronidase
   4-Hydroxybenzyl Ketoprofen Glucuronide + H2O => 4-Hydroxybenzyl Ketoprofen + D-glucuronate + H+  (cytosol)
   Genes: 1005410.3.2214_56.peg or 1005410.3.2215_56.peg

17. 4-Hydroxy Levamisole Glucuronide beta-glucuronidase
   4-Hydroxy Levamisole Glucuronide + H2O => 4-Hydroxy Levamisole (M1) + D-glucuronate  (cytosol)
   Genes: 1005410.3.2214_56.peg or 1005410.3.2215_56.peg

18. 4-Hydroxymethamphetamine Glucuronide beta-glucuronidase
   4-Hydroxymethamphetamine Glucuronide + H2O => 4-Hydroxymethamphetamine + D-glucuronate + H+  (cytosol)
   Genes: 1005410.3.2214_56.peg or 1005410.3.2215_56.peg

19. 4-Hydroxypropranolol Glucuronide beta-glucuronidase
   4-Hydroxypropranolol Glucuronide + H2O => 4-Hydroxypropanolol + D-glucuronate  (cytosol)
   Genes: 1005410.3.2214_56.peg or 1005410.3.2215_56.peg

20. 4-Hydroxy Triazolam Glucuronide beta-glucuronidase
   4-Hydroxy Triazolam Glucuronide + H2O => 4-Hydroxytriazolam + D-glucuronate  (cytosol)
   Genes: 1005410.3.2214_56.peg or 1005410.3.2215_56.peg

21. 4-Hydroxyvoriconazole Glucuronide beta-glucuronidase
   4-Hydroxyvoriconazole Glucuronide + H2O => 4-Hydroxyvoriconazole + D-glucuronate + H+  (cytosol)
   Genes: 1005410.3.2214_56.peg or 1005410.3.2215_56.peg

22. 5-hydroxy-fluvastatin-glucuronide beta-glucuronidase
   5-hydroxy-fluvastatin-glucuronide + H2O => 5-hydroxy-fluvastatin + D-glucuronate  (cytosol)
   Genes: 1005410.3.2214_56.peg or 1005410.3.2215_56.peg

23. 5-Hydroxy-Sulfapyridine-O-Glucuronide beta-glucuronidase
   5-Hydroxy-Sulfapyridine-O-Glucuronide + H2O => 5-Hydroxy-Sulfapyridine + D-glucuronate + H+  (cytosol)
   Genes: 1005410.3.2214_56.peg or 1005410.3.2215_56.peg

24. 6-beta-OH-gliclazide-glucuronide beta-glucuronidase
   6-beta-OH-gliclazide-glucuronide + H2O => 6-beta-OH-gliclazide + D-glucuronate  (cytosol)
   Genes: 1005410.3.2214_56.peg or 1005410.3.2215_56.peg

25. 6-hydroxy-fluvastatin-glucuronide beta-glucuronidase
   6-hydroxy-fluvastatin-glucuronide + H2O => 6-hydroxy-fluvastatin + D-glucuronate  (cytosol)
   Genes: 1005410.3.2214_56.peg or 1005410.3.2215_56.peg

26. 7-beta-OH-gliclazide beta-glucuronidase
   7-beta-OH-gliclazide-glucuronide + H2O => 7-beta-OH-gliclazide + D-glucuronate  (cytosol)
   Genes: 1005410.3.2214_56.peg or 1005410.3.2215_56.peg

27. 7-hydroxy-Efavirenz Glucuronide beta-glucuronidase
   7-hydroxy-Efavirenz Glucuronide + H2O => 7-hydroxy-Efavirenz + D-glucuronate + H+  (cytosol)
   Genes: 1005410.3.2214_56.peg or 1005410.3.2215_56.peg

28. 8 14-Dihydroxyefavirenz Glucuronide beta-glucuronidase
   8,14-Dihydroxyefavirenz Glucuronide + H2O => 8,14-Dihydroxyefavirenz + D-glucuronate + H+  (cytosol)
   Genes: 1005410.3.2214_56.peg or 1005410.3.2215_56.peg

29. 8-hydroxy-Efavirenz Glucuronide beta-glucuronidase
   8-hydroxy-Efavirenz Glucuronide + H2O => 8-hydroxy-Efavirenz + D-glucuronate + H+  (cytosol)
   Genes: 1005410.3.2214_56.peg or 1005410.3.2215_56.peg

30. 5-aminosalicylic acid acetylation
   5-Aminosalicylic Acid (Mesalamine) + Acetyl-CoA => N-Acetyl-5-Aminosalicylic Acid + CoA  (cytosol)
   Genes: 1005410.3.2036_48.peg or 1005410.3.2037_48.peg

31. Acetaminophen glucuronide beta-glucuronidase
   Acetaminophen glucuronide + H2O => acetaminophen/ paracetamol + D-glucuronate  (cytosol)
   Genes: 1005410.3.2214_56.peg or 1005410.3.2215_56.peg

32. Acetaminophen Glucuronide beta-glucuronidase
   Acetaminophen Glucuronide + H2O => acetaminophen/ paracetamol + D-glucuronate  (cytosol)
   Genes: 1005410.3.2214_56.peg or 1005410.3.2215_56.peg

33. Acetyl 4-Aminobenzoylglycine Glucuronide beta-glucuronidase
   Acetyl 4-Aminobenzoylglycine Glucuronide + H2O => Acetyl 4-Aminobenzoylglycine + D-glucuronate  (cytosol)
   Genes: 1005410.3.2214_56.peg or 1005410.3.2215_56.peg

34. Glycerone Phosphate Phosphohydrolase (Fostamatinib), periplasmatic
   O2 [periplasm] + R788 (Fostamatinib) [periplasm] => CO2 [periplasm] + H+ [cytosol] + phosphate [cytosol] + R406 [periplasm]

35. 4-Hydroxyalprazolam Glucuronide beta-glucuronidase
   4-Hydroxyalprazolam Glucuronide + H2O => 4-Hydroxyalprazolam + D-glucuronate  (cytosol)
   Genes: 1005410.3.2214_56.peg or 1005410.3.2215_56.peg

36. Alpha-Hydroxyalprazolam Glucuronide beta-glucuronidase
   Alpha-Hydroxyalprazolam Glucuronide + H2O => Alpha-Hydroxyalprazolam + D-glucuronate  (cytosol)
   Genes: 1005410.3.2214_56.peg or 1005410.3.2215_56.peg

37. Desmethylalfentanil Glucuronide (AM14 Glucuronide) beta-glucuronidase
   Desmethylalfentanil Glucuronide (AM14 Glucuronide) + H2O => Desmethylalfentanil (AM14) + D-glucuronate + H+  (cytosol)
   Genes: 1005410.3.2214_56.peg or 1005410.3.2215_56.peg

38. AM1c-glucuronide (cyclosporine) beta-glucuronidase
   AM1c-glucuronide (cyclosporine) + H2O => AM1c (cyclosporine) + D-glucuronate  (cytosol)
   Genes: 1005410.3.2214_56.peg or 1005410.3.2215_56.peg

39. N-(4-Hydroxyphenyl)Propanamide Glucuronide (AM5 Glucuronide) beta-glucuronidase
   N-(4-Hydroxyphenyl)Propanamide Glucuronide (AM5 Glucuronide) + H2O => N-(4-Hydroxyphenyl)Propanamide (AM5) + D-glucuronate + H+  (cytosol)
   Genes: 1005410.3.2214_56.peg or 1005410.3.2215_56.peg

40. Desmethylnoralfentanil Glucuronide (AM6 Glucuronide) beta-glucuronidase
   Desmethylnoralfentanil Glucuronide (AM6 Glucuronide) + H2O => Desmethylnoralfentanil (AM6) + D-glucuronate + H+  (cytosol)
   Genes: 1005410.3.2214_56.peg or 1005410.3.2215_56.peg

41. Carboxylamiodarone Glucuronide (M19) beta-glucuronidase
   Carboxylamiodarone Glucuronide (M19) + H2O => Carboxylamiodarone (M12) + D-glucuronate + H+  (cytosol)
   Genes: 1005410.3.2214_56.peg or 1005410.3.2215_56.peg

42. Amiodarone Glucuronide (M16) beta-glucuronidase
   Amiodarone Glucuronide (M16) + H2O => Amiodarone + D-glucuronate + H+  (cytosol)
   Genes: 1005410.3.2214_56.peg or 1005410.3.2215_56.peg

43. Amantadine M6 Glucuronide beta-glucuronidase
   Amantadine M6 Glucuronide + H2O => Oxidation Product Of M3 M6 + D-glucuronate  (cytosol)
   Genes: 1005410.3.2214_56.peg or 1005410.3.2215_56.peg

44. 4-Aminobenzoylglycine Glucuronide beta-glucuronidase
   4-Aminobenzoylglycine Glucuronide + H2O => 4-Aminobenzoylglycine + D-glucuronate  (cytosol)
   Genes: 1005410.3.2214_56.peg or 1005410.3.2215_56.peg

45. atorvastatin-acyl-glucuronide / G2 beta-glucuronidase
   atorvastatin-acyl-glucuronide / G2 => atorvastatin-lactone + D-glucuronate  (cytosol)
   Genes: 1005410.3.2214_56.peg or 1005410.3.2215_56.peg

46. atorvastatin-ether-glucuronide -G1 beta-glucuronidase
   atorvastatin-ether-glucuronide -G1 + 2 H2O => atorvastatin-acid + 2 D-glucuronate  (cytosol)
   Genes: 1005410.3.2214_56.peg or 1005410.3.2215_56.peg

47. atorvastatin-lactone-ether-glucuronide / G3 beta-glucuronidase
   atorvastatin-lactone-ether-glucuronide / G3 + H2O => atorvastatin-lactone + D-glucuronate  (cytosol)
   Genes: 1005410.3.2214_56.peg or 1005410.3.2215_56.peg

48. Bis-(P-Hydroxy-Phenyl)-Pyridyl-2-Methane Glucuronide beta-glucuronidase
   Bis-(P-Hydroxy-Phenyl)-Pyridyl-2-Methane Glucuronide + H2O => (Bis-(P-Hydroxyphenyl)-Pyridyl-2-Methane + D-glucuronate + H+  (cytosol)
   Genes: 1005410.3.2214_56.peg or 1005410.3.2215_56.peg

49. BILR M10 beta-glucuronidase
   BILR M10 + H2O => BILR 355 + D-glucuronate + H+  (cytosol)
   Genes: 1005410.3.2214_56.peg or 1005410.3.2215_56.peg

50. BILR M12 beta-glucuronidase
   BILR M12 + H2O => BILR M7 + D-glucuronate + H+  (cytosol)
   Genes: 1005410.3.2214_56.peg or 1005410.3.2215_56.peg

51. BILR M15 beta-glucuronidase
   BILR M15 + H2O => BILR M14 + D-glucuronate + H+  (cytosol)
   Genes: 1005410.3.2214_56.peg or 1005410.3.2215_56.peg

52. BILR M16 beta-glucuronidase
   BILR M16 + H2O => BILR 355 + D-glucuronate + H+  (cytosol)
   Genes: 1005410.3.2214_56.peg or 1005410.3.2215_56.peg

53. Bosentan Glucuronide beta-glucuronidase
   Bosentan Glucuronide + H2O => Bosentan + D-glucuronate + H+  (cytosol)
   Genes: 1005410.3.2214_56.peg or 1005410.3.2215_56.peg

54. Benzoic Acid Glucuronide beta-glucuronidase
   Benzoic Acid Glucuronide + H2O => benzoate + D-glucuronate + H+  (cytosol)
   Genes: 1005410.3.2214_56.peg or 1005410.3.2215_56.peg

55. Chloramphenicol Microbiota nitroreduction, periplasmatic
   Chloramphenicol [periplasm] + H+ [cytosol] + NADPH [cytosol] <=> H2O [cytosol] + NADP+ [cytosol] + Nitrosochloramphenicol [periplasm]

56. S-carboxy ibuprofen beta-glucuronidase
   S-carboxy ibuprofen glucuronide + H2O => S-carboxy ibuprofen + D-glucuronate + H+  (cytosol)
   Genes: 1005410.3.2214_56.peg or 1005410.3.2215_56.peg

57. Carbamazepine Glucuronide beta-glucuronidase
   Carbamazepine Glucuronide + H2O => Carbamazepine + D-glucuronate  (cytosol)
   Genes: 1005410.3.2214_56.peg or 1005410.3.2215_56.peg

58. Cytochrome Cbb3 oxidase (Ubiquinol), periplasmatic
   4 H+ [cytosol] + 0.5 O2 [cytosol] + Ubiquinol-8 [cytosol] => H2O [cytosol] + 4 H+ [periplasm] + Ubiquinone-8 [cytosol]

59. CD6168 Glucuronide beta-glucuronidase
   CD6168 Glucuronide + H2O => CD6168 + D-glucuronate + 2 H+  (cytosol)
   Genes: 1005410.3.2214_56.peg or 1005410.3.2215_56.peg

60. Chloramphenicol 3-Glucuronide beta-glucuronidase
   Chloramphenicol 3-Glucuronide + H2O => Chloramphenicol + D-glucuronate  (cytosol)
   Genes: 1005410.3.2214_56.peg or 1005410.3.2215_56.peg

61. Carboxycelecoxib Glucuronide beta-glucuronidase
   Carboxycelecoxib Glucuronide + H2O => Carboxycelecoxib + D-glucuronate + H+  (cytosol)
   Genes: 1005410.3.2214_56.peg or 1005410.3.2215_56.peg

62. Celecoxib Glucuronide beta-glucuronidase
   Celecoxib Glucuronide + H2O => Celecoxib + D-glucuronate  (cytosol)
   Genes: 1005410.3.2214_56.peg or 1005410.3.2215_56.peg

63. Clopidogrel Acyl-Beta-D-Glucuronide beta-glucuronidase
   Clopidogrel Acyl-Beta-D-Glucuronide + H2O => Clopidogrel Carboxylic Acid + D-glucuronate  (cytosol)
   Genes: 1005410.3.2214_56.peg or 1005410.3.2215_56.peg

64. cerivastatin-M1-glucuronide beta-glucuronidase
   cerivastatin-M1-glucuronide + H2O => cerivastatin-M1 + D-glucuronate  (cytosol)
   Genes: 1005410.3.2214_56.peg or 1005410.3.2215_56.peg

65. cerivastatin-M23-glucuronide beta-glucuronidase
   cerivastatin-M23-glucuronide + H2O => cerivastatin-M23 + D-glucuronate  (cytosol)
   Genes: 1005410.3.2214_56.peg or 1005410.3.2215_56.peg

66. Clonazepam Microbiota nitroreduction, periplasmatic
   Clonazepam [periplasm] + 3 H+ [cytosol] + 3 NADPH [cytosol] <=> 7-Aminoclonazepam [periplasm] + 2 H2O [cytosol] + 3 NADP+ [cytosol]

67. Deaminated Amiodarone Glucuronide (M14) beta-glucuronidase
   Deaminated Amiodarone Glucuronide (M14) + H2O => Deaminated Amiodarone (M5) + D-glucuronate  (cytosol)
   Genes: 1005410.3.2214_56.peg or 1005410.3.2215_56.peg

68. Diclofenac Acyl Glucuronide beta-glucuronidase
   Diclofenac Acyl Glucuronide + H2O => Diclofenac + D-glucuronate + H+  (cytosol)
   Genes: 1005410.3.2214_56.peg or 1005410.3.2215_56.peg

69. Di-N-Desethylamiodarone Glucuronide Conjugate (DDEA_Glc) beta-glucuronidase
   Di-N-Desethylamiodarone Glucuronide Conjugate (DDEA_Glc) + H2O => Di-N-Desethylamiodarone (DDEA) + D-glucuronate  (cytosol)
   Genes: 1005410.3.2214_56.peg or 1005410.3.2215_56.peg

70. Desmethylastemozole Glucuronide beta-glucuronidase
   Desmethylastemozole Glucuronide + H2O => Desmethylastemizole + D-glucuronate  (cytosol)
   Genes: 1005410.3.2214_56.peg or 1005410.3.2215_56.peg

71. Digoxin 16-Glucuronide beta-glucuronidase
   Digoxin 16-Glucuronide + H2O => Digoxin + D-glucuronate + H+  (cytosol)
   Genes: 1005410.3.2214_56.peg or 1005410.3.2215_56.peg

72. Deleobuvir Glucuronide beta-glucuronidase
   Deleobuvir Glucuronide + H2O => Deleobuvir + D-glucuronate + 2 H+  (cytosol)
   Genes: 1005410.3.2214_56.peg or 1005410.3.2215_56.peg

73. Donepezil Metabolite M11 beta-glucuronidase
   Donepezil Metabolite M11 + H2O => 6-O-Desmethyldonepezil + D-glucuronate  (cytosol)
   Genes: 1005410.3.2214_56.peg or 1005410.3.2215_56.peg

74. Donepezil Metabolite M12 beta-glucuronidase
   Donepezil Metabolite M12 + H2O => 5-O-Desmethyl Donepezil + D-glucuronate  (cytosol)
   Genes: 1005410.3.2214_56.peg or 1005410.3.2215_56.peg

75. Donepezil Metabolite M13 beta-glucuronidase
   Donepezil Metabolite M13 + H2O => Donepezil Metabolite M9 + D-glucuronate  (cytosol)
   Genes: 1005410.3.2214_56.peg or 1005410.3.2215_56.peg

76. Donepezil Metabolite M14 beta-glucuronidase
   Donepezil Metabolite M14 + H2O => Donepezil Metabolite M9 + D-glucuronate  (cytosol)
   Genes: 1005410.3.2214_56.peg or 1005410.3.2215_56.peg

77. Etravarine Dihydroxylated Glucuronide beta-glucuronidase
   Etravarine Dihydroxylated Glucuronide + H2O => Etravarine Dihydroxylated (M4, M5, M6) + D-glucuronate + H+  (cytosol)
   Genes: 1005410.3.2214_56.peg or 1005410.3.2215_56.peg

78. Dihydroxyvoriconazole Glucuronide beta-glucuronidase
   Dihydroxyvoriconazole Glucuronide + H2O => Dihydroxyvoriconazole + D-glucuronate + H+  (cytosol)
   Genes: 1005410.3.2214_56.peg or 1005410.3.2215_56.peg

79. Dextrorphan O-Glucuronide beta-glucuronidase
   Dextrorphan O-Glucuronide + H2O => Dextrorphan + D-glucuronate + H+  (cytosol)
   Genes: 1005410.3.2214_56.peg or 1005410.3.2215_56.peg

80. Efavirenz Glucuronide beta-glucuronidase
   Efavirenz Glucuronide + H2O => Efavirenz + D-glucuronate + H+  (cytosol)
   Genes: 1005410.3.2214_56.peg or 1005410.3.2215_56.peg

81. Eltrombopag Glucuronide (M2) beta-glucuronidase
   Eltrombopag Glucuronide (M2) + H2O => Eltrombopag + D-glucuronate + H+  (cytosol)
   Genes: 1005410.3.2214_56.peg or 1005410.3.2215_56.peg

82. Eltrombopag M4 (Glucuronide Conjugate) beta-glucuronidase
   Eltrombopag M4 (Glucuronide Conjugate) + H2O => D-glucuronate + H+ + Sb_Y (Intermediate Of M4)  (cytosol)
   Genes: 1005410.3.2214_56.peg or 1005410.3.2215_56.peg

83. Estradiol-17-glucuronide beta-glucuronidase
   17beta-estradiol 3-glucosiduronic acid + H2O => Estradiol c + D-glucuronate + H+  (cytosol)
   Genes: 1005410.3.2214_56.peg or 1005410.3.2215_56.peg

84. Estriol-16-glucuronide beta-glucuronidase
   16-Glucuronide-estriol + H2O => Estriol c + D-glucuronate + H+  (cytosol)
   Genes: 1005410.3.2214_56.peg or 1005410.3.2215_56.peg

85. Estrone-3-glucuronide beta-glucuronidase
   estrone 3-glucosiduronic acid + H2O => Estrone cytosol + D-glucuronate + H+  (cytosol)
   Genes: 1005410.3.2214_56.peg or 1005410.3.2215_56.peg

86. Ezetimibe Glucuronide beta-glucuronidase
   Ezetimibe Glucuronide + H2O => Ezetimibe + D-glucuronate  (cytosol)
   Genes: 1005410.3.2214_56.peg or 1005410.3.2215_56.peg

87. Cytosine Deaminase (5-Fluorocytosine)
   5-Fluorocytosine + H2O + H+ => 5-Fluorouracil + Ammonium  (cytosol)
   Genes: 1005410.3.611.peg

88. Cytosine Deaminase (5-Fluorocytosine), periplasmatic
   5-Fluorocytosine + H2O + H+ => 5-Fluorouracil + Ammonium  (periplasm)

89. fluvstatin-glucuronide beta-glucuronidase
   fluvstatin-glucuronide + H2O => fluvastatin + D-glucuronate  (cytosol)
   Genes: 1005410.3.2214_56.peg or 1005410.3.2215_56.peg

90. des-isopropyl-dihydro-fluvastatin-tetranor-glucuronide beta-glucuronidase
   des-isopropyl-dihydro-fluvastatin-tetranor-glucuronide + H2O => des-isopropyl-dihydro-fluvastatin-tetranor + D-glucuronate  (cytosol)
   Genes: 1005410.3.2214_56.peg or 1005410.3.2215_56.peg

91. Galantamine Glucuronide beta-glucuronidase
   Galantamine Glucuronide + H2O => D-glucuronate + Galantamine  (cytosol)
   Genes: 1005410.3.2214_56.peg or 1005410.3.2215_56.peg

92. Gemfibrozil 1-O-Beta-Glucuronide beta-glucuronidase
   Gemfibrozil 1-O-Beta-Glucuronide + H2O => D-glucuronate + Gemfibrozil + H+  (cytosol)
   Genes: 1005410.3.2214_56.peg or 1005410.3.2215_56.peg

93. M3 Glucuronide beta-glucuronidase
   M3 Glucuronide + H2O => D-glucuronate + Gemfibrozil M3 (Benzoic Acid Metabolite) + H+  (cytosol)
   Genes: 1005410.3.2214_56.peg or 1005410.3.2215_56.peg

94. M2 Glucuronide beta-glucuronidase
   M2 Glucuronide + H2O => D-glucuronate + Gemfibrozil M2 (Benzyl Alcohol Metabolite) + H+  (cytosol)
   Genes: 1005410.3.2214_56.peg or 1005410.3.2215_56.peg

95. M1 Glucuronide beta-glucuronidase
   M1 Glucuronide + H2O => D-glucuronate + Gemfibrozil M1 (4-Ring Hydroxylated Metabolite) + H+  (cytosol)
   Genes: 1005410.3.2214_56.peg or 1005410.3.2215_56.peg

96. glucuronide-thiomethyl-acetaminophen conjugate beta-glucuronidase
   glucuronide-thiomethyl-acetaminophen conjugate + H2O => D-glucuronate + thiomethyl-conjugate-acetaminophen  (cytosol)
   Genes: 1005410.3.2214_56.peg or 1005410.3.2215_56.peg

97. H+/K+ Gastric/Non-Gastric P-ATPase And ABC ATPase, periplasmatic, EC 3.6.3.10, 3.6.3.12
   ATP [cytosol] + H2O [cytosol] + potassium [periplasm] => ADP [cytosol] + H+ [periplasm] + potassium [cytosol] + phosphate [cytosol]

98. Hesperetin 3 7-Diglucuronide beta-glucuronidase
   H2O + Hesperetin 3,7-Diglucuronide => D-glucuronate + Hesperetin 7-O-Glucuronide (Aglycone Of Hesperidin)  (cytosol)
   Genes: 1005410.3.2214_56.peg or 1005410.3.2215_56.peg

99. Hesperetin 7-O-Glucuronide (Aglycone Of Hesperidin) beta-glucuronidase
   H2O + Hesperetin 7-O-Glucuronide (Aglycone Of Hesperidin) => D-glucuronate + Hesperetin  (cytosol)
   Genes: 1005410.3.2214_56.peg or 1005410.3.2215_56.peg

100. Hesperetin 3 7-Diglucuronide beta-glucuronidase
   H2O + Hesperetin 3,7-Diglucuronide => D-glucuronate + Hesperetin 3-O-Glucuronide (Aglycone Of Hesperidin)  (cytosol)
   Genes: 1005410.3.2214_56.peg or 1005410.3.2215_56.peg

101. Hesperetin 3-O-Glucuronide (Aglycone Of Hesperidin) beta-glucuronidase
   H2O + Hesperetin 3-O-Glucuronide (Aglycone Of Hesperidin) => D-glucuronate + Hesperetin  (cytosol)
   Genes: 1005410.3.2214_56.peg or 1005410.3.2215_56.peg

102. Hesperetin 3-O-Glucuronide 7-Sulfate beta-glucuronidase
   H2O + Hesperetin 3-O-Glucuronide 7-Sulfate => D-glucuronate + H+ + Hesperetin 7-O-Sulfate  (cytosol)
   Genes: 1005410.3.2214_56.peg or 1005410.3.2215_56.peg

103. Hesperetin 7-O-Glucuronide 3-Sulfate beta-glucuronidase
   H2O + Hesperetin 7-O-Glucuronide 3-Sulfate => D-glucuronate + H+ + Hesperetin 3-O-Sulfate  (cytosol)
   Genes: 1005410.3.2214_56.peg or 1005410.3.2215_56.peg

104. ibuprofen acyl glucuronide beta-glucuronidase
   H2O + ibuprofen acyl glucuronide => D-glucuronate + H+ + ibuprofen-S  (cytosol)
   Genes: 1005410.3.2214_56.peg or 1005410.3.2215_56.peg

105. Indomethacin Glucuronide beta-glucuronidase
   H2O + Indomethacin Glucuronide => D-glucuronate + H+ + Indomethacin  (cytosol)
   Genes: 1005410.3.2214_56.peg or 1005410.3.2215_56.peg

106. Indanyl Glucuronide M1 beta-glucuronidase
   H2O + Indanyl Glucuronide M1 => D-glucuronate + H+ + Indinavir  (cytosol)
   Genes: 1005410.3.2214_56.peg or 1005410.3.2215_56.peg

107. 5-aminosalicylic acid acetylation
   Acetyl-CoA + Isoniazid <=> N-Acetylisoniazid + CoA  (cytosol)
   Genes: 1005410.3.2036_48.peg or 1005410.3.2037_48.peg

108. Isosorbide 5-Mononitrate 2-Beta-D-Glucuronide beta-glucuronidase
   H2O + Isosorbide 5-Mononitrate 2-Beta-D-Glucuronide => D-glucuronate + Isosorbide 5-Mononitrate  (cytosol)
   Genes: 1005410.3.2214_56.peg or 1005410.3.2215_56.peg

109. Ketoprofen Glucuronide beta-glucuronidase
   H2O + Ketoprofen Glucuronide => D-glucuronate + H+ + Ketoprofen (2-(3-Benzoylphenyl)Propionic Acid)  (cytosol)
   Genes: 1005410.3.2214_56.peg or 1005410.3.2215_56.peg

110. Losartan-N1-glucuronide beta-glucuronidase
   H2O + Losartan-N1-glucuronide => D-glucuronate + H+ + Losartan  (cytosol)
   Genes: 1005410.3.2214_56.peg or 1005410.3.2215_56.peg

111. Losartan-M4 (glucuronide derivative) beta-glucuronidase
   H2O + Losartan-M4 (glucuronide derivative) => D-glucuronate + H+ + Losartan-E3174/ losartan-M6  (cytosol)
   Genes: 1005410.3.2214_56.peg or 1005410.3.2215_56.peg

112. Losartan-N2-glucuronide / Losartan-M7 beta-glucuronidase
   H2O + Losartan-N2-glucuronide / Losartan-M7 => D-glucuronate + H+ + Losartan  (cytosol)
   Genes: 1005410.3.2214_56.peg or 1005410.3.2215_56.peg

113. Midazolam-glucuronide beta-glucuronidase
   H2O + Midazolam-Glucuronide => D-glucuronate + H+ + Midazolam  (cytosol)
   Genes: 1005410.3.2214_56.peg or 1005410.3.2215_56.peg

114. Midazolam Glucuronide beta-glucuronidase
   H2O + Midazolam Glucuronide => D-glucuronate + Midazolam  (cytosol)
   Genes: 1005410.3.2214_56.peg or 1005410.3.2215_56.peg

115. Misonidazole Glucuronide beta-glucuronidase
   H2O + Misonidazole Glucuronide => D-glucuronate + Misonidazole  (cytosol)
   Genes: 1005410.3.2214_56.peg or 1005410.3.2215_56.peg

116. Morphine 3-Glucuronide beta-glucuronidase
   H2O + Morphine 3-Glucuronide => D-glucuronate + H+ + Morphine  (cytosol)
   Genes: 1005410.3.2214_56.peg or 1005410.3.2215_56.peg

117. Morphine 6-Glucuronide beta-glucuronidase
   H2O + Morphine 6-Glucuronide => D-glucuronate + H+ + Morphine  (cytosol)
   Genes: 1005410.3.2214_56.peg or 1005410.3.2215_56.peg

118. Metronidazole Beta-D-Glucuronide beta-glucuronidase
   H2O + Metronidazole Beta-D-Glucuronide => D-glucuronate + Metronidazole  (cytosol)
   Genes: 1005410.3.2214_56.peg or 1005410.3.2215_56.peg

119. Nisoldipine (M5) Glucuronide beta-glucuronidase
   H2O + Nisoldipine (M5) Glucuronide => D-glucuronate + H+ + Nisoldipine (M5)  (cytosol)
   Genes: 1005410.3.2214_56.peg or 1005410.3.2215_56.peg

120. Norverapamil Glucuronide beta-glucuronidase
   H2O + H+ + Norverapamil Glucuronide => D-glucuronate + Norverapamil  (cytosol)
   Genes: 1005410.3.2214_56.peg or 1005410.3.2215_56.peg

121. beta-glucuronidase reaction product export Norverapamil, periplasmatic
   Norverapamil [cytosol] => Norverapamil [periplasm]

122. Nitrazepam Microbiota nitroreduction, periplasmatic
   3 H+ [periplasm] + 3 NADPH [cytosol] + Nitrazepam, Benzalin, Neozepam [periplasm] <=> 7-Amino Nitrozepam [periplasm] + 2 H2O [periplasm] + 3 NADP+ [cytosol]

123. N-Hydroxylated Phenacetin Glucuronide beta-glucuronidase
   N-Hydroxylated Phenacetin Glucuronide + H2O => N-Hydroxylated Phenacetin + D-glucuronate  (cytosol)
   Genes: 1005410.3.2214_56.peg or 1005410.3.2215_56.peg

124. O-Desmethylepigalantamine Glucuronide beta-glucuronidase
   H2O + O-Desmethylepigalantamine Glucuronide => D-glucuronate + O-Desmethylepigalantamine  (cytosol)
   Genes: 1005410.3.2214_56.peg or 1005410.3.2215_56.peg

125. O-Desmethylgalantamine Glucuronide beta-glucuronidase
   H2O + O-Desmethylgalantamine Glucuronide => D-glucuronate + O-Desmethylgalantamine  (cytosol)
   Genes: 1005410.3.2214_56.peg or 1005410.3.2215_56.peg

126. Etravarine Monohydroxylated Glucuronide (M7) beta-glucuronidase
   H2O + Etravarine Monohydroxylated Glucuronide (M7) => D-glucuronate + H+ + Etravarine Monohydroxylated (M1, M2, M3)  (cytosol)
   Genes: 1005410.3.2214_56.peg or 1005410.3.2215_56.peg

127. Phenobarbital O-Glucuronide beta-glucuronidase
   H2O + Phenobarbital O-Glucuronide => D-glucuronate + P-Hydroxyphenobarbital  (cytosol)
   Genes: 1005410.3.2214_56.peg or 1005410.3.2215_56.peg

128. 3-(3-Hydroxyphenyl)Propionate Glucuronide beta-glucuronidase
   H2O + 3-(3-Hydroxyphenyl)Propionate Glucuronide => D-glucuronate + p-hydroxyphenylpropionic acid  (cytosol)
   Genes: 1005410.3.2214_56.peg or 1005410.3.2215_56.peg

129. Phenacetin Glucuronide beta-glucuronidase
   H2O + Phenacetin Glucuronide => N-Hydroxylated Phenacetin + D-glucuronate  (cytosol)
   Genes: 1005410.3.2214_56.peg or 1005410.3.2215_56.peg

130. Probenecid Acyl Beta-D-Glucuronide beta-glucuronidase
   H2O + Probenecid Acyl Beta-D-Glucuronide => D-glucuronate + H+ + Probenecid  (cytosol)
   Genes: 1005410.3.2214_56.peg or 1005410.3.2215_56.peg

131. Prontosil Glucuronide beta-glucuronidase
   H2O + Prontosil Glucuronide => D-glucuronate + Prontosil  (cytosol)
   Genes: 1005410.3.2214_56.peg or 1005410.3.2215_56.peg

132. Propranolol Glucuronide beta-glucuronidase
   H2O + Propranolol Glucuronide => D-glucuronate + Propranolol  (cytosol)
   Genes: 1005410.3.2214_56.peg or 1005410.3.2215_56.peg

133. Paroxetine Mii Glucuronide beta-glucuronidase
   H2O + Paroxetine Mii Glucuronide => D-glucuronate + H+ + Paroxetine Mii  (cytosol)
   Genes: 1005410.3.2214_56.peg or 1005410.3.2215_56.peg

134. Paroxetine Mi Glucuronide beta-glucuronidase
   H2O + Paroxetine Mi Glucuronide => D-glucuronate + H+ + Paroxetine Mi  (cytosol)
   Genes: 1005410.3.2214_56.peg or 1005410.3.2215_56.peg

135. pitavastatin-glucuronide beta-glucuronidase
   2 H2O + pitavastatin-glucuronide => 2 D-glucuronate + 2 H+ + pitavastatin  (cytosol)
   Genes: 1005410.3.2214_56.peg or 1005410.3.2215_56.peg

136. pravastatin glucuronide beta-glucuronidase
   H2O + pravastatin glucuronide => D-glucuronate + pravastatin  (cytosol)
   Genes: 1005410.3.2214_56.peg or 1005410.3.2215_56.peg

137. Lactam N-Glucuronide Of R406 beta-glucuronidase
   H2O + Lactam N-Glucuronide Of R406 => D-glucuronate + H+ + R406  (cytosol)
   Genes: 1005410.3.2214_56.peg or 1005410.3.2215_56.peg

138. Glucuronide R529 beta-glucuronidase
   H2O + Glucuronide R529 => D-glucuronate + H+ + R529  (cytosol)
   Genes: 1005410.3.2214_56.peg or 1005410.3.2215_56.peg

139. Regorafenib-glucuronide beta-glucuronidase
   H2O + regorafenib-N-ß-glucuronide => D-glucuronate + H+ + Regorafenib  (cytosol)
   Genes: 1005410.3.2214_56.peg or 1005410.3.2215_56.peg

140. Repaglinide Acyl-Beta-D-Glucuronide beta-glucuronidase
   H2O + Repaglinide Acyl-Beta-D-Glucuronide => D-glucuronate + H+ + Repaglinide  (cytosol)
   Genes: 1005410.3.2214_56.peg or 1005410.3.2215_56.peg

141. SKF 104557 Carbamyl Glucuronide beta-glucuronidase
   H2O + SKF 104557 Carbamyl Glucuronide => CO2 + D-glucuronate + H+ + SKF 104557 (N-Despropyl Ropinirole)  (cytosol)
   Genes: 1005410.3.2214_56.peg or 1005410.3.2215_56.peg

142. SKF 96990 Glucuronide beta-glucuronidase
   H2O + SKF 96990 Glucuronide => D-glucuronate + SKF 96990  (cytosol)
   Genes: 1005410.3.2214_56.peg or 1005410.3.2215_56.peg

143. SKF 89124 Glucuronide beta-glucuronidase
   H2O + SKF 89124 Glucuronide => D-glucuronate + Hydroxy Ropinirole  (cytosol)
   Genes: 1005410.3.2214_56.peg or 1005410.3.2215_56.peg

144. rosuvastatin-glucuronide beta-glucuronidase
   2 H2O + rosuvastatin-glucuronide => 2 D-glucuronate + 2 H+ + rosuvastatin  (cytosol)
   Genes: 1005410.3.2214_56.peg or 1005410.3.2215_56.peg

145. R-6-Hydroxywarfarin Glucuronate beta-glucuronidase
   R-6-Hydroxywarfarin Glucuronate + H2O => R-6-Hydroxywarfarin + D-glucuronate + 2 H+  (cytosol)
   Genes: 1005410.3.2214_56.peg or 1005410.3.2215_56.peg

146. R-7-Hydroxy Warfarin Glucuronate beta-glucuronidase
   R-7-Hydroxy Warfarin Glucuronate + H2O => R-7-Hydroxywarfarin + D-glucuronate + 2 H+  (cytosol)
   Genes: 1005410.3.2214_56.peg or 1005410.3.2215_56.peg

147. R-8-Hydroxywarfarin Glucuronate beta-glucuronidase
   R-8-Hydroxywarfarin Glucuronate + H2O => R-8-Hydroxywarfarin + D-glucuronate + 2 H+  (cytosol)
   Genes: 1005410.3.2214_56.peg or 1005410.3.2215_56.peg

148. SCH 488128 beta-glucuronidase
   H2O + SCH 488128 => Ezetimibe + D-glucuronate  (cytosol)
   Genes: 1005410.3.2214_56.peg or 1005410.3.2215_56.peg

149. SCH 57871 Glucuronide beta-glucuronidase
   H2O + SCH 57871 Glucuronide => D-glucuronate + SCH 57871  (cytosol)
   Genes: 1005410.3.2214_56.peg or 1005410.3.2215_56.peg

150. Selenate reductase (2-demethylmenaquinone), periplasmatic
   2-Demethylmenaquinol 8 [cytosol] + selenate [periplasm] => 2-Demethylmenaquinone 8 [cytosol] + H2O [periplasm] + selenite [periplasm]

151. Selenate reductase (Menaquinol), periplasmatic
   Menaquinol 8 [cytosol] + selenate [periplasm] => H2O [periplasm] + Menaquinone 8 [cytosol] + selenite [periplasm]

152. Nw 1689 Acyl Glucuronide beta-glucuronidase
   H2O + Nw 1689 Acyl Glucuronide => D-glucuronate + H+ + Nw 1689 (N-Dealkylated Safinamide)  (cytosol)
   Genes: 1005410.3.2214_56.peg or 1005410.3.2215_56.peg

153. Sulfathiazole Glucuronide beta-glucuronidase
   H2O + Sulfathiazole Glucuronide => D-glucuronate + Sulfathiazole  (cytosol)
   Genes: 1005410.3.2214_56.peg or 1005410.3.2215_56.peg

154. simvastatin-acyl-glucuronide beta-glucuronidase
   H2O + simvastatin-acyl-glucuronide => D-glucuronate + H+ + simvastatin dihydroxy acid form  (cytosol)
   Genes: 1005410.3.2214_56.peg or 1005410.3.2215_56.peg

155. 2-Sulfamoylacetylphenol Glucuronide beta-glucuronidase
   H2O + 2-Sulfamoylacetylphenol Glucuronide => D-glucuronate + H+ + 2-Sulfamoylacetylphenol  (cytosol)
   Genes: 1005410.3.2214_56.peg or 1005410.3.2215_56.peg

156. SN38 glucuronide beta-glucuronidase
   H2O + SN38 glucuronide => D-glucuronate + H+ + SN-38  (cytosol)
   Genes: 1005410.3.2214_56.peg or 1005410.3.2215_56.peg

157. Sulfinpyrazone Glucuronide beta-glucuronidase
   H2O + Sulfinpyrazone Glucuronide => D-glucuronate + Sulfinpyrazone  (cytosol)
   Genes: 1005410.3.2214_56.peg or 1005410.3.2215_56.peg

158. Sulfinpyrazone Sulfone Glucuronide beta-glucuronidase
   H2O + Sulfinpyrazone Sulfone Glucuronide => D-glucuronate + Sulfinpyrazone Sulfone  (cytosol)
   Genes: 1005410.3.2214_56.peg or 1005410.3.2215_56.peg

159. Sitagliptin M3 (Ether Glucuronide Conjugate Of A Hydroxylated Derivative) beta-glucuronidase
   H2O + Sitagliptin M3 (Ether Glucuronide Conjugate Of A Hydroxylated Derivative) => D-glucuronate + Sitagliptin  (cytosol)
   Genes: 1005410.3.2214_56.peg or 1005410.3.2215_56.peg

160. Sitagliptin M4 (N-Carbomyl Glucuronide Conjugate) beta-glucuronidase
   H2O + H+ + Sitagliptin M4 (N-Carbomyl Glucuronide Conjugate) => CO2 + D-glucuronate + Sitagliptin  (cytosol)
   Genes: 1005410.3.2214_56.peg or 1005410.3.2215_56.peg

161. S-4-Hydroxywarfarin Glucuronate beta-glucuronidase
   S-4-Hydroxywarfarin Glucuronate + H2O => S-4-Hydroxywarfarin + D-glucuronate + 2 H+  (cytosol)
   Genes: 1005410.3.2214_56.peg or 1005410.3.2215_56.peg

162. S-6-Hydroxywarfarin Glucuronate beta-glucuronidase
   S-6-Hydroxywarfarin Glucuronate + H2O => S-6-Hydroxywarfarin + D-glucuronate + 2 H+  (cytosol)
   Genes: 1005410.3.2214_56.peg or 1005410.3.2215_56.peg

163. N-(2-Methyl-3-Chlorophenyl)-Anthranilic Acid beta-glucuronidase
   H2O + N-(2-Methyl-3-Chlorophenyl)-Anthranilic Acid => D-glucuronate + H+ + Tolfenamic Acid  (cytosol)
   Genes: 1005410.3.2214_56.peg or 1005410.3.2215_56.peg

164. Troglitazone Glucuronide beta-glucuronidase
   H2O + Troglitazone Glucuronide => D-glucuronate + Troglitazone  (cytosol)
   Genes: 1005410.3.2214_56.peg or 1005410.3.2215_56.peg

165. NAD(P) transhydrogenase, periplasmatic, EC 1.6.1.1
   2 H+ [periplasm] + NADH [cytosol] + NADP+ [cytosol] => 2 H+ [cytosol] + NAD+ [cytosol] + NADPH [cytosol]

166. N-(2-Hydroxymethyl-3-Chlorophenyl)-Anthranilic Acid beta-glucuronidase
   H2O + N-(2-Hydroxymethyl-3-Chlorophenyl)-Anthranilic Acid => D-glucuronate + H+ + Tolfenamic Acid 2  (cytosol)
   Genes: 1005410.3.2214_56.peg or 1005410.3.2215_56.peg

167. N-(2-Hydroxymethyl-3-Chloro-4-Hydroxyphenyl)-Anthranilic Acid beta-glucuronidase
   H2O + N-(2-Hydroxymethyl-3-Chloro-4-Hydroxyphenyl)-Anthranilic Acid => D-glucuronate + H+ + Tolfenamic Acid 2A  (cytosol)
   Genes: 1005410.3.2214_56.peg or 1005410.3.2215_56.peg

168. N-(2-Formyl-3-Chlorophenyl) Anthranilic Acid beta-glucuronidase
   H2O + N-(2-Formyl-3-Chlorophenyl) Anthranilic Acid => D-glucuronate + H+ + Tolfenamic Acid 3  (cytosol)
   Genes: 1005410.3.2214_56.peg or 1005410.3.2215_56.peg

169. Tolfenamic Acid M4A beta-glucuronidase
   H2O + Tolfenamic Acid M4A => D-glucuronate + H+ + Tolfenamic Acid 1A  (cytosol)
   Genes: 1005410.3.2214_56.peg or 1005410.3.2215_56.peg

170. N-(2-Methyl-3- Chloro-4-Hydroxyphenyl)-Anthranilic Acid beta-glucuronidase
   H2O + N-(2-Methyl-3- Chloro-4-Hydroxyphenyl)-Anthranilic Acid => D-glucuronate + H+ + Tolfenamic Acid 1A  (cytosol)
   Genes: 1005410.3.2214_56.peg or 1005410.3.2215_56.peg

171. Tolfenamic Acid M5A beta-glucuronidase
   H2O + Tolfenamic Acid M5A => D-glucuronate + Tolfenamic Acid 1B  (cytosol)
   Genes: 1005410.3.2214_56.peg or 1005410.3.2215_56.peg

172. Tolfenamic Acid M5B beta-glucuronidase
   H2O + Tolfenamic Acid M5B => D-glucuronate + N-(2-Methyl-3-Chloro-5-Hydroxyphenyl)-Anthranilic Acid  (cytosol)
   Genes: 1005410.3.2214_56.peg or 1005410.3.2215_56.peg

173. N-(2-Methyl-3-Chloro-5-Hydroxyphenyl)-Anthranilic Acid beta-glucuronidase
   H2O + N-(2-Methyl-3-Chloro-5-Hydroxyphenyl)-Anthranilic Acid => D-glucuronate + H+ + Tolfenamic Acid 1B  (cytosol)
   Genes: 1005410.3.2214_56.peg or 1005410.3.2215_56.peg

174. N-(2-Carboxy-3-Chlorophenyl)-Anthranilic Acid beta-glucuronidase
   H2O + N-(2-Carboxy-3-Chlorophenyl)-Anthranilic Acid => D-glucuronate + H+ + Tolfenamic Acid 4  (cytosol)
   Genes: 1005410.3.2214_56.peg or 1005410.3.2215_56.peg

175. N-(2-Methyl-3-Chloro-4-Metoxyphenyl)-Anthranilic Acid beta-glucuronidase
   H2O + N-(2-Methyl-3-Chloro-4-Metoxyphenyl)-Anthranilic Acid => D-glucuronate + H+ + Tolfenamic Acid 1X  (cytosol)
   Genes: 1005410.3.2214_56.peg or 1005410.3.2215_56.peg

176. Telmisartan Glucuronide beta-glucuronidase
   H2O + Telmisartan Glucuronide => D-glucuronate + H+ + Telmisartan  (cytosol)
   Genes: 1005410.3.2214_56.peg or 1005410.3.2215_56.peg

177. Tolcapone N-Acetyl Amino Glucuronide beta-glucuronidase
   H2O + Tolcapone N-Acetyl Amino Glucuronide => D-glucuronate + Tolcapone N-Acetyl Amino Metabolite  (cytosol)
   Genes: 1005410.3.2214_56.peg or 1005410.3.2215_56.peg

178. Tolcapone Amine Glucuronide beta-glucuronidase
   H2O + Tolcapone Amine Glucuronide => D-glucuronate + Tolcapone Amine Derivative  (cytosol)
   Genes: 1005410.3.2214_56.peg or 1005410.3.2215_56.peg

179. Tolcapone 3-Beta-D-Glucuronide beta-glucuronidase
   H2O + Tolcapone 3-Beta-D-Glucuronide => D-glucuronate + Tolcapone  (cytosol)
   Genes: 1005410.3.2214_56.peg or 1005410.3.2215_56.peg

180. Tempol 1-O-Glucuronide And 4-O-Glucoside beta-glucuronidase
   H2O + Tempol 1-O-Glucuronide And 4-O-Glucoside => D-glucuronate + H+ + Tempol 4-O-Glucoside  (cytosol)
   Genes: 1005410.3.2214_56.peg or 1005410.3.2215_56.peg

181. Tempol 4-O-Glucuronide beta-glucuronidase
   H2O + Tempol 4-O-Glucuronide => D-glucuronate + H+ + Tempol Hydroxylamine  (cytosol)
   Genes: 1005410.3.2214_56.peg or 1005410.3.2215_56.peg

182. thiomethyl-sulphoxide-acetaminophen-glucuronide beta-glucuronidase
   H2O + thiomethyl-sulphoxide-acetaminophen-glucuronide => D-glucuronate + thiomethyl-sulphoxide-conjugate-acetaminophen  (cytosol)
   Genes: 1005410.3.2214_56.peg or 1005410.3.2215_56.peg

183. Eltrombopag M3 (Glucuronide Conjugate) beta-glucuronidase
   2 S-Adenosyl-L-homocysteine + Eltrombopag M3 (Glucuronide Conjugate) + 4 H+ + 2 NADH => 2 S-Adenosyl-L-methionine + D-glucuronate + 2 NAD+ + Sb-611855 (Intermediate Of M3)  (cytosol)
   Genes: 1005410.3.2214_56.peg or 1005410.3.2215_56.peg

184. glucuronide-conjugate of 3-methoxy-acetaminophen beta-glucuronidase
   S-Adenosyl-L-methionine + glucuronide-conjugate of 3-methoxy-acetaminophen + H2O => 3-methoxy-acetaminophen + S-Adenosyl-L-homocysteine + D-glucuronate + H+  (cytosol)
   Genes: 1005410.3.2214_56.peg or 1005410.3.2215_56.peg

Genes: 1005410.3.2214_56.peg, 1005410.3.2215_56.peg, 1005410.3.2036_48.peg, 1005410.3.2037_48.peg, 1005410.3.611.peg